EXC-STARCH-N27 in an organism or community that the file does not name
Subsystem of Bacteria_sp_5 (MetabioinfomicsLab/Sanguineti_2025_code), a genome-scale metabolic model of an organism or community that the file does not name. It holds 3 reactions and 5 genes.

1. ATP phosphohydrolase (protein-secreting) (rxn00062_c0), EC 3.6.3.17
   H2O + ATP → Phosphate + H+ + ADP  (cytosol)
   Genes: (mca_mca_bin_89263_contig_39022_3422_1929 and mca_mca_bin_89263_contig_39022_1862_990) or mca_mca_bin_89263_contig_176366_209_1723 or mca_mca_bin_89263_contig_71160_2271_826

2. Pullulanase (exo, acting on n27-Starch with 3 alpha1-4 bonds) (rxn90043_c0), EC 3.2.1.41, 3.2.1.69
   starch (n=27, 3xalpha1-6, 23xalpha1-4)-e0 + 3 H2O → Maltooctaose-e0 + Maltotridecaose-e0 + 2 Amylotriose  (extracellular space)
   Genes: mca_mca_bin_89263_contig_115270_376_1524

3. Pullulanase (exo, acting on n19-Starch with 3 alpha1-4 bonds) (rxn90044_c0), EC 3.2.1.41, 3.2.1.69
   3 H2O + starch (n=19, 3xalpha1-6, 15xalpha1-4)-e0 → 2 D-Glucose + Maltohexaose-e0 + Maltoundecaose-e0  (extracellular space)
   Genes: mca_mca_bin_89263_contig_115270_376_1524

Genes: mca_mca_bin_89263_contig_39022_3422_1929, mca_mca_bin_89263_contig_39022_1862_990, mca_mca_bin_89263_contig_176366_209_1723, mca_mca_bin_89263_contig_71160_2271_826, mca_mca_bin_89263_contig_115270_376_1524